A KEGG organism pathway
Organism: Achromobacter sp. E1 (Prokaryotes > Bacteria > Betaproteobacteria > Achromobacter)
Projected from a reference pathway through KEGG orthologs, so not all of it need apply to this organism.
Only part of this genome's gene assignments is listed here.

## Reaction sequence 1 (genes listed for only part of it)
1) D-Fructose 6-phosphate + D-Glyceraldehyde 3-phosphate <=> D-Erythrose 4-phosphate + D-Xylulose 5-phosphate. Reaction R01067.
2) D-Erythrose 4-phosphate + D-Fructose 6-phosphate <=> Sedoheptulose 7-phosphate + D-Glyceraldehyde 3-phosphate. Sedoheptulose 7-phosphate + D-Glyceraldehyde 3-phosphate <=> D-Erythrose 4-phosphate + D-Fructose 6-phosphate (R08575, EC 2.2.1.2). Catalysed by transaldolase: tal (V6V88_20550).
3) Sedoheptulose 7-phosphate + D-Glyceraldehyde 3-phosphate <=> D-Ribose 5-phosphate + D-Xylulose 5-phosphate. Reaction R01641.
4) D-Xylulose 5-phosphate <=> D-Ribulose 5-phosphate. D-Ribulose 5-phosphate <=> D-Xylulose 5-phosphate (R01529, EC 5.1.3.1). Catalysed by ribulose-phosphate 3-epimerase: rpe (V6V88_01725).
5) D-Ribulose 5-phosphate <=> D-Ribose 5-phosphate. D-Ribose 5-phosphate <=> D-Ribulose 5-phosphate (R01056, EC 5.3.1.6). Catalysed by ribose 5-phosphate isomerase A: rpiA (V6V88_08290).

## Reaction sequence 2 (genes listed for only part of it)
1) beta-D-Glucose 6-phosphate => D-Glucono-1,5-lactone 6-phosphate. Reaction R02736 or R10907.
2) D-Glucono-1,5-lactone 6-phosphate => 6-Phospho-D-gluconate. Reaction R02035.
3) 6-Phospho-D-gluconate => D-Ribulose 5-phosphate. Reaction R01528 or R10221.
4) D-Ribulose 5-phosphate <=> D-Xylulose 5-phosphate. Reaction R01529 (rpe), as in step 4 of reaction sequence 1.
5) From the product of step 3: D-Ribulose 5-phosphate <=> D-Ribose 5-phosphate. Reaction R01056 (rpiA), as in step 5 of reaction sequence 1.
6) D-Ribose 5-phosphate + D-Xylulose 5-phosphate <=> Sedoheptulose 7-phosphate + D-Glyceraldehyde 3-phosphate. Reaction R01641.
7) Sedoheptulose 7-phosphate + D-Glyceraldehyde 3-phosphate <=> D-Erythrose 4-phosphate + D-Fructose 6-phosphate. Reaction R08575 (tal), as in step 2 of reaction sequence 1.
8) D-Erythrose 4-phosphate + D-Xylulose 5-phosphate <=> D-Fructose 6-phosphate + D-Glyceraldehyde 3-phosphate. Reaction R01067.
9) D-Fructose 6-phosphate <=> alpha-D-Glucose 6-phosphate. alpha-D-Glucose 6-phosphate <=> D-Fructose 6-phosphate (R13199, EC 5.3.1.9). Catalysed by glucose-6-phosphate isomerase: pgi (V6V88_18230), pgi (V6V88_23605).
10) alpha-D-Glucose 6-phosphate <=> beta-D-Glucose 6-phosphate (R02739, EC 5.3.1.9). Catalysed by glucose-6-phosphate isomerase: pgi.

## Further reactions
  D-Fructose 1,6-bisphosphate <=> D-Glyceraldehyde 3-phosphate. D-Fructose 1,6-bisphosphate <=> Glycerone phosphate + D-Glyceraldehyde 3-phosphate (R01068, EC 4.1.2.13). Catalysed by fructose-bisphosphate aldolase, class II: fba (V6V88_20830).
  D-Fructose 1,6-bisphosphate => D-Fructose 6-phosphate. D-Fructose 1,6-bisphosphate + H2O <=> D-Fructose 6-phosphate + Orthophosphate (R00762, EC 3.1.3.11). Catalysed by fructose-1,6-bisphosphatase I: V6V88_07860.
  alpha-D-Glucose 6-phosphate <=> beta-D-Fructose 6-phosphate (R02740, EC 5.3.1.9). Catalysed by glucose-6-phosphate isomerase: pgi.
  D-Glucono-1,5-lactone => D-Gluconic acid. D-Glucono-1,5-lactone + H2O <=> D-Gluconic acid (R01519, EC 3.1.1.17). Catalysed by gluconolactonase: V6V88_13780.
  alpha-D-Ribose 1-phosphate <=> D-Ribose 5-phosphate (R01057, EC 5.4.2.2). Catalysed by phosphomannomutase / phosphoglucomutase: V6V88_23600.

Name of this pathway: Pentose phosphate pathway - Achromobacter sp. E1
KEGG pathway achm00030
Class: Metabolism > Carbohydrate metabolism

The pentose phosphate pathway is a process of glucose turnover that produces NADPH as reducing equivalents and pentoses as essential parts of nucleotides. There are two different phases in the pathway. One is irreversible oxidative phase in which glucose-6P is converted to ribulose-5P by oxidative decarboxylation, and NADPH is generated. The other is reversible non-oxidative phase in which phosphorylated sugars are interconverted to generate xylulose-5P, ribulose-5P, and ribose-5P. Phosphoribosyl pyrophosphate (PRPP) formed from ribose-5P is an activated compound used in the biosynthesis of histidine and purine/pyrimidine nucleotides. This pathway map also shows the Entner-Doudoroff pathway where 6-P-gluconate is dehydrated and then cleaved into pyruvate and glyceraldehyde-3P.

## Modules complete in this genome
  Pentose phosphate pathway, non-oxidative phase, fructose-6P => ribose-5P (M00007)
